378_genome (pavan-kumar-s/community_modelling): TYR-DEG-4HPAC
Organism: an organism or community that the file does not name
19 reactions and 3 genes.

reaction | equation | compartment | EC | gene rule | PMID
rxn01564_c0: Tryptamine:oxygen oxidoreductase(deaminating)(flavin-containing) | H2O + O2 + Tryptamine → H2O2 + NH3 + Indoleacetaldehyde | cytosol | 1.4.3.4, 1.4.3.9 | NODE_3_172635_171583 or NODE_4_163817_164890 | -
rxn01715_c0: Tyramine:oxygen oxidoreductase(deaminating)(flavin-containing) | H2O + O2 + Tyramine → H2O2 + NH3 + 4-Hydroxyphenylacetaldehyde | cytosol | 1.4.3.4, 1.4.3.9 | NODE_3_172635_171583 or NODE_4_163817_164890 | -
rxn01943_c0: 4-Hydroxyphenylacetaldehyde:NAD+ oxidoreductase | H2O + NAD + 4-Hydroxyphenylacetaldehyde ⇌ 2 H+ + NADH + 4-Hydroxyphenylacetate | cytosol | 1.2.1.29 | NODE_1_2214897_2216339 | -
rxn01833_c0: Aminoacetone:oxygen oxidoreductase(deaminating)(flavin-containing) | H2O + O2 + Aminoacetone → H2O2 + NH3 + 2-Oxopropanal | cytosol | 1.4.3.4, 1.4.3.9 | NODE_3_172635_171583 or NODE_4_163817_164890 | -
rxn01836_c0: 4-[(1R)-2-Amino-1-hydroxyethyl]-1,2-benzenediol:oxygen oxidoreductase(deaminating)(flavin-containing) | H2O + O2 + Arterenol → H2O2 + NH3 + 3,4-Dihydroxymandelaldehyde | cytosol | 1.4.3.4, 1.4.3.9 | NODE_3_172635_171583 or NODE_4_163817_164890 | -
rxn01903_c0: Phenethylamine:oxygen oxidoreductase (deaminating) | H2O + O2 + Phenethylamine → H2O2 + NH3 + alpha-Tolualdehyde | cytosol | 1.4.3.4, 1.4.3.9 | NODE_3_172635_171583 or NODE_4_163817_164890 | -
rxn02081_c0: 5-Hydroxytryptamine:oxygen oxidoreductase(deaminating)(flavin-containing) | H2O + O2 + Serotonin → H2O2 + NH3 + 5-Hydroxyindoleacetaldehyde | cytosol | 1.4.3.4, 1.4.3.9 | NODE_3_172635_171583 or NODE_4_163817_164890 | -
rxn02087_c0: 4-[(1R)-1-Hydroxy-2-(methylamino)ethyl]-1,2-benzenediol:oxygen oxidoreductase(deaminating)(flavin-containing) | H2O + O2 + L-Adrenaline → H2O2 + 3,4-Dihydroxymandelaldehyde + Methanamine | cytosol | 1.4.3.4, 1.4.3.9 | NODE_3_172635_171583 or NODE_4_163817_164890 | -
rxn02826_c0: N-Acetylputrescine:oxygen oxidoreductase(deaminating)(flavin-containing) | H2O + O2 + N-Acetylputrescine → H2O2 + NH3 + N4-Acetylaminobutanal | cytosol | 1.4.3.4, 1.4.3.9 | NODE_3_172635_171583 or NODE_4_163817_164890 | -
rxn02993_c0: 4-(2-Aminoethyl)-1,2-benzenediol:oxygen oxidoreductase(deaminating)(flavin-containing) | H2O + O2 + Dopamine → H2O2 + NH3 + Protocatechuatealdehyde | cytosol | 1.4.3.4, 1.4.3.9 | NODE_3_172635_171583 or NODE_4_163817_164890 | -
rxn03195_c0: N-Methylhistamine:oxygen oxidoreductase (deaminating) (copper-containing) | H2O + O2 + 3-Methylhistamine → H2O2 + NH3 + Methylimidazoleacetaldehyde | cytosol | 1.4.3.4, 1.4.3.9 | NODE_3_172635_171583 or NODE_4_163817_164890 | -
rxn03342_c0: 3-Methoxytyramine:oxygen oxidoreductase (deaminating) (copper-containing) | H2O + O2 + 3-Methoxytyramine → H2O2 + NH3 + 3-Methoxy-4-hydroxyphenylacetaldehyde | cytosol | 1.4.3.4, 1.4.3.9 | NODE_3_172635_171583 or NODE_4_163817_164890 | -
rxn03345_c0: L-Normetanephrine:oxygen oxidoreductase (deaminating) (copper-containing) | H2O + O2 + L-Normetanephrine → H2O2 + NH3 + 3-Methoxy-4-hydroxyphenylglycolaldehyde | cytosol | 1.4.3.4, 1.4.3.9 | NODE_3_172635_171583 or NODE_4_163817_164890 | -
rxn03346_c0: L-Metanephrine:oxygen oxidoreductase (deaminating) (flavin-containing) | H2O + O2 + L-Metanephrine → H2O2 + Methanamine + 3-Methoxy-4-hydroxyphenylglycolaldehyde | cytosol | 1.4.3.4, 1.4.3.9 | NODE_3_172635_171583 or NODE_4_163817_164890 | -
rxn03358_c0: 3-Hydroxykynurenamine:oxygen oxidoreductase(deaminating)(flavin-containing) | O2 + 3-Hydroxykynurenamine → H2O2 + NH3 + Quinoline-4,8-diol | cytosol | 1.4.3.4, 1.4.3.9 | NODE_3_172635_171583 or NODE_4_163817_164890 | -
rxn03359_c0: 5-Hydroxykynurenamine:oxygen oxidoreductase(deaminating)(flavin-containing) | O2 + 5-Hydroxykynurenamine → H2O2 + NH3 + Quinoline-4,6-diol | cytosol | 1.4.3.4, 1.4.3.9 | NODE_3_172635_171583 or NODE_4_163817_164890 | -
rxn11875_c0: didemethylcitalopram:oxygen oxidoreductase(deaminating)(flavin-containing) | H2O + O2 + Didemethylcitalopram → H2O2 + NH3 + Citalopram aldehyde | cytosol | 1.4.3.4, 1.4.3.9 | NODE_3_172635_171583 or NODE_4_163817_164890 | -
rxn12038_c0: Citalopram:oxygen oxidoreductase(deaminating)(flavin-containing) | H2O + O2 + Citalopram → H2O2 + Citalopram aldehyde + (CH3)2NH | cytosol | 1.4.3.4, 1.4.3.9 | NODE_3_172635_171583 or NODE_4_163817_164890 | -
rxn12039_c0: Demethylcitalopram:oxygen oxidoreductase(deaminating)(flavin-containing) | H2O + O2 + Demethylcitalopram → H2O2 + Methanamine + Citalopram aldehyde | cytosol | 1.4.3.4, 1.4.3.9 | NODE_3_172635_171583 or NODE_4_163817_164890 | -

Genes: NODE_3_172635_171583, NODE_4_163817_164890, NODE_1_2214897_2216339